# 2-Acyl-sn-glycero-3-phosphoglycerol (N-C18:1) metabolism (SMP0677310)

Organism: Escherichia coli (strain SE11)
Category: Metabolite Pathway / Metabolic
Propagated by homology from SMP0653543

## Description
The metabolism of 1-Acyl-sn-glycero-3-phosphoethanolamine compounds represents a tightly coordinated sequence of biosynthetic and degradative processes that connect lipid metabolism with central carbon pathways such as glycolysis. The pathway typically begins with the formation of glycerol 3-phosphate, generated through the NADPH-dependent reduction of dihydroxyacetone phosphate (DHAP) by glycerol-3-phosphate dehydrogenase, linking the lipid pathway to glycolytic intermediates. This glycerol 3-phosphate then serves as a foundational scaffold for phospholipid biosynthesis. In the first acylation step, glycerol-3-phosphate acyltransferase transfers an acyl group from a corresponding acyl-CoA (such as lauroyl-, myristoyl-, or palmitoyl-CoA) to the sn-1 position, producing a lysophosphatidic acid (LysoPA) species. A second acyl chain, typically unsaturated, is added at the sn-2 position by 1-acylglycerol-3-phosphate O-acyltransferase, forming a fully acylated phosphatidic acid (PA). This PA is then activated by CDP-diglyceride synthetase using cytidine triphosphate (CTP) to yield CDP-diacylglycerol (CDP-DG), a key intermediate in the biosynthesis of phospholipids. Through the action of phosphatidylserine synthase, L-serine is incorporated to form phosphatidylserine (PS), which is subsequently decarboxylated by phosphatidylserine decarboxylase to produce phosphatidylethanolamine (PE). This PE can then undergo N-acylation of its ethanolamine headgroup, catalyzed by phospholipase A1, which transfers an additional acyl group (often saturated) from an acyl-CoA to form 1-Acyl-sn-glycero-3-phosphoethanolamine (N-acyl-PE). At this point, the N-acyl-PE molecule may function as a membrane-associated signaling or structural lipid. However, it can also be routed back into central metabolism. Glycerophosphoryl diester phosphodiesterase hydrolyzes the compound to yield 1-acyl-sn-glycerol 3-phosphate, ethanolamine, and a proton. The liberated ethanolamine is further catabolized by ethanolamine ammonia-lyase, which converts it into acetaldehyde and ammonia. Acetaldehyde is then oxidized by acetaldehyde dehydrogenase in the presence of NAD⁺ and Coenzyme A to form acetyl-CoA, a core metabolic intermediate that feeds directly into the TCA cycle or glycolysis via the acetyl-CoA.